Ubiquinone and other terpenoid-quinone biosynthesis - Campylobacter lari NCTC 11845
KEGG pathway cln00130
Organism: Campylobacter lari NCTC 11845 (Prokaryotes > Bacteria > Campylobacterota > Campylobacter)
Genes are placed on KEGG's reference pathway by orthology. The organism may not use every step.
Class: Metabolism > Metabolism of cofactors and vitamins

Ubiquinone (UQ), also called coenzyme Q, and plastoquinone (PQ) are electron carriers in oxidative phosphorylation and photosynthesis, respectively. The quinoid nucleus of ubiquinone is derived from the shikimate pathway; 4-hydroxybenzoate is directly formed from chorismate in bacteria, while it can be formed from either chorismate or tyrosine in yeast. The following biosynthesis of terpenoid moiety involves reactions of prenylation, decarboxylation, and three hydroxylations alternating with three methylations. The order of these reactions are somewhat different between bacteria and yeast. Phylloquinone (vitamin K1), menaquinone (vitamin K2), and tocopherol (vitamin E) are fat-soluble vitamins. Phylloquinone is a compound present in all photosynthetic plants serving as a cofactor for photosystem I-mediated electron transport. Menaquinone is an obligatory component of the electron-transfer pathway in bacteria.

Menaquinone biosynthesis, modified futalosine pathway (module M00931, complete in this genome)
Step 1: Chorismate => 3-[(1-Carboxyvinyl)oxy]benzoate. Chorismate <=> 3-[(1-Carboxyvinyl)oxy]benzoate + H2O (R10666, EC 4.2.1.151). Catalysed by chorismate dehydratase: mqnA2 (UPTC3659_1514).
Step 2: 3-[(1-Carboxyvinyl)oxy]benzoate => 6-Amino-6-deoxyfutalosine. S-Adenosyl-L-methionine + 3-[(1-Carboxyvinyl)oxy]benzoate + H2O <=> 6-Amino-6-deoxyfutalosine + L-Methionine + HCO3- (R10667, EC 2.5.1.120). Catalysed by aminodeoxyfutalosine synthase: UPTC3659_0447.
Step 3: 6-Amino-6-deoxyfutalosine => Dehypoxanthine futalosine. 6-Amino-6-deoxyfutalosine + H2O <=> Dehypoxanthine futalosine + Adenine (R10668, EC 3.2.2.30). Catalysed by adenosylhomocysteine/aminodeoxyfutalosine nucleosidase: pfs (UPTC3659_0222).
Step 4: Dehypoxanthine futalosine => Cyclic dehypoxanthine futalosine. Dehypoxanthine futalosine + S-Adenosyl-L-methionine <=> Cyclic dehypoxanthine futalosine + 5'-Deoxyadenosine + L-Methionine (R08588, EC 1.21.98.1). Catalysed by cyclic dehypoxanthinyl futalosine synthase: mqnC (UPTC3659_0790).
Step 5: Cyclic dehypoxanthine futalosine => 1,4-Dihydroxy-6-naphthoate. Cyclic dehypoxanthine futalosine <=> 1,4-Dihydroxy-6-naphthoate + Glycerone (R08589, EC 4.1.99.29). Catalysed by 5,8-dihydroxy-2-naphthoate synthase: mqnD (UPTC3659_0172).

Further reactions
  4-Hydroxybenzoate + all-trans-Polyprenyl diphosphate => 4-Hydroxy-3-polyprenylbenzoate. all-trans-Polyprenyl diphosphate + 4-Hydroxybenzoate <=> 4-Hydroxy-3-polyprenylbenzoate + Diphosphate (R05000, EC 2.5.1.39). Catalysed by 4-hydroxybenzoate polyprenyltransferase: ubiA (UPTC3659_1642).
  2-Methoxy-6-all-trans-polyprenyl-1,4-benzoquinol => 5-Methoxy-2-methyl-3-(all-trans-polyprenyl)benzene-1,4-diol. S-Adenosyl-L-methionine + 2-Methoxy-6-all-trans-polyprenyl-1,4-benzoquinol <=> S-Adenosyl-L-homocysteine + 5-Methoxy-2-methyl-3-(all-trans-polyprenyl)benzene-1,4-diol (R09737, EC 2.1.1.201). Catalysed by demethylmenaquinone methyltransferase / 2-methoxy-6-polyprenyl-1,4-benzoquinol methylase: ubiE (UPTC3659_1561).
  Demethylmenaquinol => Menaquinol. Demethylmenaquinol + S-Adenosyl-L-methionine <=> Menaquinol + S-Adenosyl-L-homocysteine (R09736, EC 2.1.1.163). Catalysed by demethylmenaquinone methyltransferase / 2-methoxy-6-polyprenyl-1,4-benzoquinol methylase: ubiE.
  4-Hydroxy-3-polyprenylbenzoate => 2-Polyprenylphenol. 2-Polyprenylphenol + CO2 <=> 4-Hydroxy-3-polyprenylbenzoate (R04985, EC 4.1.1.98). Catalysed by 4-hydroxy-3-polyprenylbenzoate decarboxylase: menA (UPTC3659_0883); flavin prenyltransferase: ubiX (UPTC3659_0859).
  6-Amino-6-deoxyfutalosine => Futalosine. 6-Amino-6-deoxyfutalosine + H2O <=> Futalosine + Ammonia (R10695, EC 3.5.4.40). Catalysed by aminodeoxyfutalosine deaminase: UPTC3659_0246.
  2-Polyprenyl-6-methoxy-1,4-benzoquinone + S-Adenosyl-L-methionine <=> 2-Polyprenyl-3-methyl-6-methoxy-1,4-benzoquinone + S-Adenosyl-L-homocysteine (R08774). Catalysed by demethylmenaquinone methyltransferase / 2-methoxy-6-polyprenyl-1,4-benzoquinol methylase: ubiE.

Compounds on the reference map, across all species
L-Tyrosine; 4-Hydroxybenzoate; p-Coumaroyl-CoA; Chorismate; Geranyl diphosphate; Geranylgeranyl diphosphate; Ubiquinol; Ubiquinone; trans-Cinnamate; Homogentisate; 4-Coumarate; Menaquinone; Isochorismate; 3-(4-Hydroxyphenyl)pyruvate; Phylloquinone; alpha-Tocopherol; gamma-Tocopherol; 2-Succinylbenzoate; 4-Hydroxybenzoyl-CoA; 2-Succinylbenzoyl-CoA; Phylloquinol; 1,4-Dihydroxy-2-naphthoate; (R)-3-(4-Hydroxyphenyl)lactate; 4-(beta-D-Glucosyloxy)benzoate; all-trans-Nonaprenyl diphosphate; Phytyl diphosphate; 2-Polyprenylphenol; (1R,6R)-6-Hydroxy-2-succinylcyclohexa-2,4-diene-1-carboxylate; Menaquinol; all-trans-Polyprenyl diphosphate; 4-Hydroxy-3-polyprenylbenzoate; Vitamin K1 epoxide; Spirodilactone; Geranylhydroquinone; 2-Phytyl-1,4-naphthoquinone; delta-Tocopherol; beta-Tocopherol; alpha-Tocotrienol; beta-Tocotrienol; gamma-Tocotrienol; delta-Tocotrienol; 1,4-Dihydroxy-2-naphthoyl-CoA; 2-Methyl-6-phytylquinol; 2,3-Dimethyl-5-phytylquinol; 2-Succinyl-5-enolpyruvyl-6-hydroxy-3-cyclohexene-1-carboxylate; Plastoquinol-9; Futalosine; Dehypoxanthine futalosine; Cyclic dehypoxanthine futalosine; 1,4-Dihydroxy-6-naphthoate; Shikonin; 2-Polyprenyl-6-hydroxyphenol; 2-Polyprenyl-6-methoxyphenol; 3,4-Dihydroxy-5-polyprenylbenzoate; 3-Methoxy-4-hydroxy-5-polyprenylbenzoate; 2-Polyprenyl-3-methyl-6-methoxy-1,4-benzoquinone; 2-Polyprenyl-3-methyl-5-hydroxy-6-methoxy-1,4-benzoquinone; 2-Methyl-6-solanyl-1,4-benzoquinol; Geranyl-hydroxybenzoate; 3''-Hydroxy-geranylhydroquinone; Deoxyshikonin; Dihydroechinofuran; Dihydroshikonofuran; Demethylmenaquinol; 2-Methoxy-6-all-trans-polyprenyl-1,4-benzoquinol; 5-Methoxy-2-methyl-3-(all-trans-polyprenyl)benzene-1,4-diol; 2,3-Epoxymenaquinone; 6-Geranylgeranyl-2-methylbenzene-1,4-diol; 6-Geranylgeranyl-2,3-dimethylbenzene-1,4-diol; 3-[(1-Carboxyvinyl)oxy]benzoate; 6-Amino-6-deoxyfutalosine; Demethylphylloquinol; 3-Demethylubiquinol; 2-Carboxy-1,4-naphthoquinone

Modules complete in this genome
  Menaquinone biosynthesis, modified futalosine pathway (M00931)

Related pathways
  Oxidative phosphorylation; Phenylalanine, tyrosine and tryptophan biosynthesis; Terpenoid backbone biosynthesis
